Cardiolipin Biosynthesis CL(20:2(11Z,14Z)/16:1(9Z)/18:4(6Z,9Z,12Z,15Z)/20:2(11Z,14Z)) (SMP0661430)

Organism: Rattus norvegicus
Category: Metabolite Pathway / Metabolic
Propagated by homology from SMP0

Description:
Cardiolipin (CL) is an important component of the inner mitochondrial membrane where it constitutes about 20% of the total lipid composition. It is essential for the optimal function of numerous enzymes that are involved in mitochondrial energy metabolism (Wikipedia). Cardiolipin biosynthesis occurs mainly in the mitochondria, but there also exists an alternative synthesis route for CDP-diacylglycerol that takes place in the endoplasmic reticulum. This second route may supplement this pathway. All membrane-localized enzymes are coloured dark green in the image. First, dihydroxyacetone phosphate (or glycerone phosphate) from glycolysis is used by the cytosolic enzyme glycerol-3-phosphate dehydrogenase [NAD(+)] to synthesize sn-glycerol 3-phosphate. Second, the mitochondrial outer membrane enzyme glycerol-3-phosphate acyltransferase esterifies an acyl-group to the sn-1 position of sn-glycerol 3-phosphate to form 1-acyl-sn-glycerol 3-phosphate (lysophosphatidic acid or LPA). Third, the enzyme 1-acyl-sn-glycerol-3-phosphate acyltransferase converts LPA into phosphatidic acid (PA or 1,2-diacyl-sn-glycerol 3-phosphate) by esterifying an acyl-group to the sn-2 position of the glycerol backbone. PA is then transferred to the inner mitochondrial membrane to continue cardiolipin synthesis. Fourth, magnesium-dependent phosphatidate cytidylyltransferase catalyzes the conversion of PA into CDP-diacylglycerol. Fifth, CDP-diacylglycerol--glycerol-3-phosphate 3-phosphatidyltransferase synthesizes phosphatidylglycerophosphate (PGP). Sixth, phosphatidylglycerophosphatase and protein-tyrosine phosphatase dephosphorylates PGP to form phosphatidylglycerol (PG). Last, cardiolipin synthase catalyzes the synthesis of cardiolipin by transferring a phosphatidyl group from a second CDP-diacylglycerol to PG. It requires a divalent metal cation cofactor.

References:
PMID 15057822, PMID 22673903, PMID 15489334, PMID 15632090